Transport, Outer Membrane in an organism or community that the file does not name
Subsystem of E. coli iJR904 (bioasp/meneco-pp), a genome-scale metabolic model of an organism or community that the file does not name. It holds 26 reactions.
The model file names no subsystems; reactions are grouped by the subsystem or pathway that their identifiers have in BiGG, VMH, KEGG or MetaCyc, so a group may be only a fragment of its pathway.

- N-Acetylneuraminate [extraorganism] <-> N-Acetylneuraminate [periplasm]. N-acetylneuraminate transport via diffusion (extracellular to periplasm), no gene assigned.
- Adenosylcobalamin [extraorganism] + H+ [periplasm] -> H+ [cytosol] + Adenosylcobalamin [periplasm]. Adenosylcobalimin transport via ton system (extermal), no gene assigned.
- Aerobactin minus Fe3 [periplasm] + H+ [periplasm] -> H+ [cytosol] + Aerobactin minus Fe3 [extraorganism]. Aerobactin secretion (to extracellular), no gene assigned.
- Cobinamide [extraorganism] + H+ [periplasm] -> H+ [cytosol] + Cobinamide [periplasm]. Cobinamide transport via ton system (extermal), no gene assigned.
- Cob(I)alamin [extraorganism] + H+ [periplasm] -> Cob(I)alamin [periplasm] + H+ [cytosol]. Cob(1)alamin transport via ton system (extermal), no gene assigned.
- Coprogen [extraorganism] + H+ [periplasm] -> H+ [cytosol] + Coprogen [periplasm]. Coprogen transport via ton system (extracellular), no gene assigned.
- Cu+ [cytosol] + H+ [extraorganism] -> H+ [cytosol] + Cu+ [extraorganism]. Copper transport out via proton antiport, no gene assigned.
- dad-2 [extraorganism] <-> dad-2 [periplasm]. Deoxyadenosine transport via diffusion (extracellular to periplasm), no gene assigned.
- Deoxycytidine [extraorganism] <-> Deoxycytidine [periplasm]. Deoxycytidine transport via diffusion (extracellular to periplasm), no gene assigned.
- Fe(III)dicitrate [extraorganism] + H+ [periplasm] -> Fe(III)dicitrate [periplasm] + H+ [cytosol]. Ferric-dicitrate transport via ton system (extracellular), no gene assigned.
- Ferric 2,3-dihydroxybenzoylserine [extraorganism] + H+ [periplasm] -> H+ [cytosol] + Ferric 2,3-dihydroxybenzoylserine [periplasm]. Ferric 2,3-dihydroxybenzoylserine transport via ton system (extracellular), no gene assigned.
- Fe(III)hydroxamate [extraorganism] + H+ [periplasm] -> H+ [cytosol] + Fe(III)hydroxamate [periplasm]. Fe(III)hydroxamine transport via ton system (extracellular), no gene assigned.
- Ferrichrome [extraorganism] + H+ [periplasm] -> H+ [cytosol] + Ferrichrome [periplasm]. Ferrichrome transport via ton system (extracellular), no gene assigned.
- Fe-enterobactin [extraorganism] + H+ [periplasm] -> H+ [cytosol] + Fe-enterobactin [periplasm]. Fe-enterobactin transport via ton system (extracellular), no gene assigned.
- Guanine [extraorganism] <-> Guanine [periplasm]. Guanine transport via diffusion (extracellular to periplasm), no gene assigned.
- Hexadecanoate (n-C16:0) [extraorganism] -> Hexadecanoate (n-C16:0) [periplasm]. Hexadecanoate transport via facilitated irreversible diffusion (extracellular to periplasm), no gene assigned.
- KDO(2)-lipid IV(A) [periplasm] -> KDO(2)-lipid IV(A) [extraorganism]. KDO(2)-lipid IV A transport via vector (periplasm to extracellular), no gene assigned.
- Maltohexaose [extraorganism] -> Maltohexaose [periplasm]. Maltohexaose transport via diffusion (extracellular to periplasm) irreversible, no gene assigned.
- Maltopentaose [extraorganism] -> Maltopentaose [periplasm]. MaltopentaoseMaltotriose transport via diffusion (extracellular to periplasm) irreversible, no gene assigned.
- Maltotriose C18H32O16 [extraorganism] -> Maltotriose C18H32O16 [periplasm]. Maltotriose transport via diffusion (extracellular to periplasm) irreversible, no gene assigned.
- Maltotetraose [extraorganism] -> Maltotetraose [periplasm]. MaltotetraoseMaltotriose transport via diffusion (extracellular to periplasm) irreversible, no gene assigned.
- Maltose C12H22O11 [extraorganism] -> Maltose C12H22O11 [periplasm]. MaltoseMaltotriose transport via diffusion (extracellular to periplasm) irreversible, no gene assigned.
- Myo-Inositol hexakisphosphate [extraorganism] -> Myo-Inositol hexakisphosphate [periplasm]. Myo-inositol phosphate transport via diffusion (extracellular to periplasm), no gene assigned.
- Octadecenoate (n-C18:1) [extraorganism] -> Octadecenoate (n-C18:1) [periplasm]. Octadecenoate (n-C18:1) transport via facilitated irreversible diffusion (extracellular to periplasm), no gene assigned.
- Tetradecanoate (n-C14:0) [extraorganism] -> Tetradecanoate (n-C14:0) [periplasm]. Tetradecanoate transport via facilitated irreversible diffusion (extracellular to periplasm), no gene assigned.
- Uridine [extraorganism] <-> Uridine [periplasm]. Uridine transport via diffusion (extracellular to periplasm), no gene assigned.